One subsystem of SRR9205715.asm1 (Gibbons-Lab/2021_microbiome_course_data), a genome-scale metabolic model of an organism or community that the file does not name: 5 reactions and 1 gene.
The model file names no subsystems; reactions are grouped by the subsystem or pathway that their identifiers have in BiGG, VMH, KEGG or MetaCyc, so a group may be only a fragment of its pathway.

1. 4 hydroxyphenylacetate 3 monooxygenase nadh, EC 1.14.14.9
   4-Hydroxyphenylacetate + H+ + NADH + O2 -> 3-4-Dihydroxyphenylacetate + H2O + NAD+  (cytosol)

2. 3 4 dihydroxyphenylacetate 2 3 dioxygenase, EC 1.13.11.15
   3-4-Dihydroxyphenylacetate + O2 -> 2-Hydroxy-5-carboxymethylmuconate-Semialdehyde + H+  (cytosol)

3. 4 carboxy 2 hydroxymuconate 6 semialdehyde dehydrogenase, EC 1.1.1.312, 1.2.1.60
   2-Hydroxy-5-carboxymethylmuconate-Semialdehyde + H2O + NAD+ -> 5-Carboxymethyl-2-hydroxymuconate + 2 H+ + NADH  (cytosol)

4. 5 carboxymethyl 2 hydroxymuconate delta isomerase, EC 5.3.3.10
   5-Carboxymethyl-2-hydroxymuconate -> 5-Carboxy-2-oxohept-3-enedioate  (cytosol)

5. 5 carboxy 2 oxohept 3 enedioate decarboxylation
   5-Carboxy-2-oxohept-3-enedioate + H+ -> 2-Hydroxyhepta-2-4-dienedioate + CO2  (cytosol)
   Genes: k141_102_260

Subsystem: 4 hydroxyphenylacetate catabolism